phaeogem Phytophthora infestans, a genome-scale metabolic model of Phytophthora infestans: subsystems with one or two reactions (part 1 of 9)

- an acyl-[acyl-carrier protein] + a 2-lysophosphatidate -> a phosphatidate + a soluble [acyl-carrier protein] in the cytosol. 1-acylglycerol-3-phosphate O-acyltransferase, encoded by (PITG_03002T0 and PITG_02766T0 and PITG_19790T0 and PITG_21995T0) or (PITG_17041T0) or (PITG_18374T0) or (PITG_02075T0) or (PITG_10763T0) or (PITG_07077T0) or (PITG_12145T0 and PITG_03525T0 and PITG_12144T0) or (PITG_13842T0) or (PITG_07074T0).
- CTP + a phosphatidate + H+ -> a CDP-diacylglycerol + diphosphate in the cytosol. CDP diglyceride pyrophosphorylase, encoded by (PITG_10026T0) or (PITG_09452T0) or (PITG_09674T0 and PITG_09672T0 and PITG_09675T0 and PITG_09997T0 and PITG_16340T0) or (PITG_09672T0 and PITG_09674T0 and PITG_16340T0 and PITG_09675T0) or (PITG_14456T0) or (PITG_14532T0) or (PITG_14533T0) or (PITG_14543T0) or (PITG_13712T0) or (PITG_15512T0) or (PITG_07361T0).
Subsystem: CDP-diacylglycerol biosynthesis III

- H+ + 3''-deamino-3''-oxonicotianamine + NAD(P)H -> 2'-deoxymugineate + NAD(P)+ in the cytosol. 3''-deamino-3''-oxonicotianamine reductase, encoded by PITG_03841T0.
- ATP + L-methionine + H2O -> S-adenosyl-L-methionine + phosphate + diphosphate in the cytosol. ATP:L-methione S-adenosyltransferase, encoded by (PITG_17516T0) or (PITG_12914T0) or (PITG_04823T0).
Subsystem: 2'-deoxymugineic acid phytosiderophore biosynthesis

- (S)-malate + NAD+ -> NADH + pyruvate + CO2 in the cytosol. oxaloacetate decarboxylase, encoded by (PITG_17753T0) or (PITG_11065T0) or (PITG_15242T0 and PITG_15243T0) or (PITG_06604T0) or (PITG_17471T0).
Subsystem: L-malate degradation II

- (S)-malate + NAD+ -> NADH + pyruvate + CO2 in the cytosol. oxaloacetate decarboxylase, encoded by (PITG_17753T0) or (PITG_11065T0) or (PITG_15242T0 and PITG_15243T0) or (PITG_06604T0) or (PITG_17471T0).
Subsystem: L-carnitine degradation III

- testosterone + NAD(P)+ <-> androstenedione + NAD(P)H + H+ in the cytosol. Testosterone:NAD+ oxidoreductase, encoded by PITG_20385T0.
Subsystem: testosterone and androsterone degradation to androstendione

- glycerone phosphate + NADH + H+ -> NAD+ + sn-glycerol 3-phosphate in the cytosol. sn-Glycerol-3-phosphate:NAD+ 2-oxidoreductase, encoded by (PITG_11323T0) or (PITG_04065T0) or (PITG_05696T0 and PITG_05701T0).
- an electron-transfer quinone + sn-glycerol 3-phosphate -> an electron-transfer quinol + glycerone phosphate in the cytosol. DL-glycerol 3-phosphate oxidase (misleading), encoded by (PITG_06719T0) or (PITG_04065T0).
Subsystem: glycerol-3-phosphate shuttle

- stearoyl-CoA + 2 a ferrocytochrome b5 + dioxygen + 2 H+ -> 2 a ferricytochrome b5 + 2 H2O + oleoyl-CoA in the cytosol. Acyl-CoA desaturase, encoded by (PITG_17088T0 and PITG_02074T0) or (PITG_19718T0 and PITG_12578T0 and PITG_10195T0) or (PITG_02074T0) or (PITG_17088T0) or (PITG_05127T0).
Subsystem: oleate biosynthesis II (animals and fungi)

- linoleoyl-CoA + dioxygen + 2 a ferrocytochrome b5 + 2 H+ -> γ-linolenoyl-CoA + 2 H2O + 2 a ferricytochrome b5 in the cytosol. Fatty acid 6-desaturase, encoded by PITG_05127T0.
Subsystem: gamma-linolenate biosynthesis II (animals)

- lathosterol + 2 a ferrocytochrome b5 + dioxygen + 2 H+ -> 7-dehydrocholesterol + 2 a ferricytochrome b5 + 2 H2O in the cytosol. 5alpha-cholest-7-en-3beta-ol, NADH:oxygen 5-oxidoreductase, encoded by PITG_21426T0.
- 7-dehydrocholesterol + NADPH + H+ -> cholesterol + NADP+ in the cytosol. Cholesterol:NADP+ delta7-oxidoreductase, encoded by (PITG_05489T0) or (PITG_13128T0).
Subsystem: cholesterol biosynthesis II (via 24,25-dihydrolanosterol)

- lathosterol + 2 a ferrocytochrome b5 + dioxygen + 2 H+ -> 7-dehydrocholesterol + 2 a ferricytochrome b5 + 2 H2O in the cytosol. 5alpha-cholest-7-en-3beta-ol, NADH:oxygen 5-oxidoreductase, encoded by PITG_21426T0.
- 7-dehydrocholesterol + NADPH + H+ -> cholesterol + NADP+ in the cytosol. Cholesterol:NADP+ delta7-oxidoreductase, encoded by (PITG_05489T0) or (PITG_13128T0).
Subsystem: cholesterol biosynthesis (plants, early side-chain reductase)

- lathosterol + 2 a ferrocytochrome b5 + dioxygen + 2 H+ -> 7-dehydrocholesterol + 2 a ferricytochrome b5 + 2 H2O in the cytosol. 5alpha-cholest-7-en-3beta-ol, NADH:oxygen 5-oxidoreductase, encoded by PITG_21426T0.
- 7-dehydrocholesterol + NADPH + H+ -> cholesterol + NADP+ in the cytosol. Cholesterol:NADP+ delta7-oxidoreductase, encoded by (PITG_05489T0) or (PITG_13128T0).
Subsystem: cholesterol biosynthesis I

- NADP+ + H+ + 2 a reduced ferredoxin [iron-sulfur] cluster <-> 2 an oxidized ferredoxin [iron-sulfur] cluster + NADPH in the extracellular. ferredoxin-NADP+ reductase, encoded by PITG_04837T0.
- 4 a reduced plastocyanin [cytosol] + dioxygen [extracellular] + 8 H+ [extracellular] -> 4 H+ [cytosol] + 4 an oxidized plastocyanin [cytosol] + 2 H2O [extracellular]. cytochrome-c oxidase, encoded by (PITG_12049T0) or (PITG_03263T0) or (PITG_16016T0 and PITG_00688T0) or (PITG_12427T0).
Subsystem: NADPH to cytochrome c oxidase via plastocyanin

- NADP+ + H+ + 2 a reduced ferredoxin [iron-sulfur] cluster <-> 2 an oxidized ferredoxin [iron-sulfur] cluster + NADPH in the extracellular. ferredoxin-NADP+ reductase, encoded by PITG_04837T0.
Subsystem: photosynthesis light reactions

- formate + NAD+ <-> CO2 + NADH in the cytosol. Formate:NAD+ oxidoreductase, encoded by (PITG_06815T0) or (PITG_13448T0).
Subsystem: oxalate degradation VI

- formate + NAD+ <-> CO2 + NADH in the cytosol. Formate:NAD+ oxidoreductase, encoded by (PITG_06815T0) or (PITG_13448T0).
Subsystem: oxalate degradation III

- formate + NAD+ <-> CO2 + NADH in the cytosol. Formate:NAD+ oxidoreductase, encoded by (PITG_06815T0) or (PITG_13448T0).
Subsystem: formate oxidation to CO2

- methylmalonate semialdehyde + CoA + NAD+ + H2O -> propanoyl-CoA + hydrogencarbonate + NADH + H+ in the cytosol. 2-methyl-3-oxopropanoate:NAD+ 3-oxidoreductase (CoA-propanoylating), encoded by (PITG_15076T0) or (PITG_16005T0).
Subsystem: 2,4-dinitrotoluene degradation

- 4-trimethylammoniobutanal + NAD+ + H2O -> 2 H+ + γ-butyrobetaine + NADH in the cytosol. 4-Trimethylammoniobutanal:NAD+ 1-oxidoreductase, encoded by PITG_07880T0.
- N6,N6,N6-trimethyl-L-lysine + 2-oxoglutarate + dioxygen -> 3-hydroxy-N6,N6,N6-trimethyl-L-lysine + succinate + CO2 in the cytosol. N6,N6,N6-Trimethyl-L-lysine,2-oxoglutarate:oxygen oxidoreductase, encoded by (PITG_04618T0) or (PITG_03353T0).
Subsystem: L-carnitine biosynthesis

- glycine + H2O + dioxygen -> glyoxylate + ammonium + hydrogen peroxide in the cytosol. Aminoacetic acid:oxygen oxidoreductase (deaminating), encoded by PITG_08125T0 and PITG_08135T0 and PITG_08118T0 and PITG_08110T0.
- 3-ethylmalate + NAD+ -> 2-oxovalerate + CO2 + NADH in the cytosol. RXN-14986, encoded by PITG_04441T0.
Subsystem: butanol and isobutanol biosynthesis (engineered)

- L-arginine + pyruvate + NADH + H+ -> D-octopine + NAD+ + H2O in the cytosol. N2-(D-1-carboxyethyl)-L-arginine:NADP+ oxidoreductase, encoded by PITG_19180T0.
Subsystem: pyruvate fermentation to opines

- a 4a-hydroxytetrahydropteridine -> a 6,7-dihydropteridine + H2O in the cytosol. L-Phenylalanine,tetrahydrobiopterin:oxygen oxidoreductase, encoded by (PITG_13586T0 and PITG_05851T0 and PITG_05853T0 and PITG_05850T0) or (PITG_21202T0).
- a 6,7-dihydropteridine + NAD(P)H + H+ -> a 5,6,7,8-tetrahydropteridine + NAD(P)+ in the cytosol. 5,6,7,8-tetrahydropteridine:NADH+ oxidoreductase, encoded by (PITG_22661T0) or (PITG_03380T0).
Subsystem: tetrahydropteridine recycling

- 3'-phosphoadenylyl-sulfate + a reduced thioredoxin -> sulfite + an oxidized thioredoxin + 2 H+ + adenosine 3',5'-bisphosphate in the cytosol. 1.8.4.8-RXN, encoded by PITG_04601T0.
- sulfite + 3 NADPH + 5 H+ -> hydrogen sulfide + 3 NADP+ + 3 H2O in the cytosol. hydrogen-sulfide:NADP+ oxidoreductase, encoded by (PITG_09425T0) or (PITG_19970T0) or (PITG_18187T0 and PITG_19970T0) or (PITG_20074T0) or (PITG_19263T0).
Subsystem: assimilatory sulfate reduction I

- UDP-α-D-glucose + a 1,3-β-D-glucan -> a 1,3-β-D-glucan + UDP in the cytosol. 1,3-beta-D-glucan synthase, encoded by (PITG_06976T0 and PITG_00877T0 and PITG_20615T0 and PITG_00874T0 and PITG_05156T0) or (PITG_03335T0).
Subsystem: 1,3-beta-D-glucan biosynthesis

- 5,10-methylene-tetrahydromethanopterin + 3-methyl-2-oxobutanoate + H2O -> tetrahydromethanopterin + 2-dehydropantoate in the cytosol. RXN-15635, encoded by (PITG_08669T0) or (PITG_10519T0).
- 2-dehydropantoate + NADPH + H+ -> (R)-pantoate + NADP+ in the cytosol. 2-dehydropantoate 2-reductase, encoded by (PITG_11161T0) or (PITG_02268T0) or (PITG_14768T0) or (PITG_08805T0).
Subsystem: phosphopantothenate biosynthesis III (archaebacteria)

- acetyl-CoA + 3-methyl-2-oxobutanoate + H2O -> (2S)-2-isopropylmalate + CoA + H+ in the cytosol. 3-Carboxy-3-hydroxy-4-methylpentanoate 3-methyl-2-oxobutanoate-lyase, encoded by PITG_03738T0 and PITG_20047T0.
- H+ + (2S)-2-isopropyl-3-oxosuccinate -> 4-methyl-2-oxopentanoate + CO2 in the cytosol. 2-Oxo-4-methyl-3-carboxypentanoate decarboxylation, no gene assigned.
Subsystem: 3-methylbutanol biosynthesis (engineered)

- propanoyl-CoA + H2O + oxaloacetate <-> (2S,3S)-2-methylcitrate + CoA + H+ in the cytosol. 2-methylcitrate synthase, encoded by PITG_02049T0.
- (2R,3S)-2-methylisocitrate <-> succinate + pyruvate in the cytosol. (2S,3R)-3-Hydroxybutane-1,2,3-tricarboxylate pyruvate-lyase, encoded by (PITG_03293T0) or (PITG_07027T0) or (PITG_19865T0).
Subsystem: 2-methylcitrate cycle II

- propanoyl-CoA + H2O + oxaloacetate <-> (2S,3S)-2-methylcitrate + CoA + H+ in the cytosol. 2-methylcitrate synthase, encoded by PITG_02049T0.
- (2R,3S)-2-methylisocitrate <-> succinate + pyruvate in the cytosol. (2S,3R)-3-Hydroxybutane-1,2,3-tricarboxylate pyruvate-lyase, encoded by (PITG_03293T0) or (PITG_07027T0) or (PITG_19865T0).
Subsystem: 2-methylcitrate cycle I

- aci-nitroethane + dioxygen + FMNH2 -> acetaldehyde + nitrite + H2O + FMN + 2 H+ in the cytosol. ethylnitronate:oxygen 2-oxidoreductase (nitrite-forming), encoded by (PITG_05195T0) or (PITG_05196T0).
- nitrite + 3 NAD(P)H + 5 H+ -> ammonium + 3 NAD(P)+ + 2 H2O in the cytosol. ammonium-hydroxide:NADP+ oxidoreductase, encoded by (PITG_13013T0) or (PITG_21182T0) or (PITG_11050T0 and PITG_03509T0 and PITG_03512T0 and PITG_13571T0 and PITG_10999T0 and PITG_13567T0 and PITG_03554T0 and PITG_03750T0 and PITG_03535T0 and PITG_11052T0 and PITG_13569T0 and PITG_03533T0 and PITG_13322T0 and PITG_03511T0) or (PITG_04690T0) or (PITG_04692T0) or (PITG_14382T0) or (PITG_04691T0) or (PITG_09165T0).
Subsystem: alkylnitronates degradation

- S-adenosyl-L-methionine + 2-methoxy-6-all trans-octaprenyl-1,4-benzoquinol -> H+ + S-adenosyl-L-homocysteine + 6-methoxy-3-methyl-2-all-trans-octaprenyl-1,4-benzoquinol in the cytosol. 2-Octaprenyl-6-methoxy-benzoquinol methylase, encoded by PITG_07701T0 and PITG_19949T0.
- all-trans-octaprenyl diphosphate + 4-Hydroxybenzoate -> 4-hydroxy-3-octaprenylbenzoate + diphosphate in the cytosol. Hydroxybenzoate octaprenyltransferase, encoded by (PITG_21215T0 and PITG_12494T0) or (PITG_02846T0) or (PITG_11137T0).
Subsystem: ubiquinol-8 biosynthesis (eukaryotic)

- S-adenosyl-L-methionine + 2-methoxy-6-all trans-octaprenyl-1,4-benzoquinol -> H+ + S-adenosyl-L-homocysteine + 6-methoxy-3-methyl-2-all-trans-octaprenyl-1,4-benzoquinol in the cytosol. 2-Octaprenyl-6-methoxy-benzoquinol methylase, encoded by PITG_07701T0 and PITG_19949T0.
- all-trans-octaprenyl diphosphate + 4-Hydroxybenzoate -> 4-hydroxy-3-octaprenylbenzoate + diphosphate in the cytosol. Hydroxybenzoate octaprenyltransferase, encoded by (PITG_21215T0 and PITG_12494T0) or (PITG_02846T0) or (PITG_11137T0).
Subsystem: ubiquinol-8 biosynthesis (prokaryotic)

- S-adenosyl-L-methionine + precorrin-3B -> 2 H+ + precorrin-4 + S-adenosyl-L-homocysteine in the cytosol. S-Adenosyl-L-methionine:precorrin-3B C17-methyltransferase, encoded by PITG_05992T0.
Subsystem: cob(II)yrinate a,c-diamide biosynthesis II (late cobalt incorporation)

- 2 S-adenosyl-L-methionine + 2 cob(II)alamin-[methionine synthase] + NADPH -> 2 methylcob(III)alamin-[methionine synthase] + 2 S-adenosyl-L-homocysteine + NADP+ + H+ in the cytosol. [methionine synthase] reductase, encoded by (PITG_06954T0 and PITG_20722T0) or (PITG_20723T0) or (PITG_20074T0).
- 2 cob(II)alamin-[corrinoid adenosyltranferase] + a [reduced flavoprotein] -> 2 H+ + 2 cob(I)alamin-[corrinoid adenosyltranferase] + an [oxidized flavoprotein] in the cytosol. RXN-19334, no gene assigned.
Subsystem: cobalamin salvage (eukaryotic)

- L-homocysteine + glycine betaine -> L-methionine + N,N-dimethylglycine in the cytosol. Trimethylaminoacetate:L-homosysteine S-methyltransferase, encoded by PITG_16102T0.
- L-serine + a tetrahydrofolate <-> glycine + a 5,10-methylenetetrahydrofolate + H2O in the cytosol. 5,10-Methylenetetrahydrofolate:glycine hydroxymethyltransferase, encoded by (PITG_14696T0) or (PITG_06427T0) or (PITG_15321T0) or (PITG_23108T0).
Subsystem: glycine betaine degradation II (mammalian)

- S-adenosyl-L-methionine + a 5'-(N7-methyl 5'-triphosphoguanosine)-(ribonucleotide)-[mRNA] -> a 5'-(N7-methyl 5'-triphosphoguanosine)-(2'-O-methyl-ribonucleotide)-[mRNA] + S-adenosyl-L-homocysteine + H+ in the cytosol. S-adenosyl-L-methionine:mRNA (nucleoside-2'-O-)-methyltransferase, encoded by (PITG_09281T0) or (PITG_06930T0) or (PITG_02723T0).
- S-adenosyl-L-methionine + a 5'-(N7-methyl 5'-triphosphoguanosine)-(2'-O-methyl-ribonucleotide)-[mRNA] -> S-adenosyl-L-homocysteine + a 5'-(N7-methyl 5'-triphosphoguanosine)-(2'-O-methyl-ribonucleotide)-(2'-O-methyl-ribonucleotide)-[mRNA] + H+ in the cytosol. RXN-14928, encoded by PITG_06930T0.
Subsystem: mRNA capping II

- S-adenosyl-L-methionine + a [phospholipid] cis-olefinic fatty acid -> a [phospholipid] fatty acid containing cyclopropane + S-adenosyl-L-homocysteine + H+ in the cytosol. 2.1.1.79-RXN, encoded by PITG_02277T0.
Subsystem: cyclopropane fatty acid (CFA) biosynthesis

- (E)-4-coumaroyl-CoA + shikimate -> trans-5-O-(4-coumaroyl)shikimate + CoA in the cytosol. 4-Coumaroyl-CoA:shikimate O-(hydroxycinnamoyl)transferase, encoded by (PITG_06068T0) or (PITG_13095T0) or (PITG_13096T0) or (PITG_20417T0) or (PITG_13100T0).
- (E)-4-coumaroyl-CoA + L-quinate -> trans-5-O-(4-coumaroyl)-D-quinate + CoA in the cytosol. p-coumaroyl-CoA:quinate hydroxycinnamoyltransferase, encoded by (PITG_06068T0) or (PITG_13095T0) or (PITG_13096T0) or (PITG_20417T0) or (PITG_13100T0).
Subsystem: chlorogenic acid biosynthesis I

- (E)-4-coumaroyl-CoA + shikimate -> trans-5-O-(4-coumaroyl)shikimate + CoA in the cytosol. 4-Coumaroyl-CoA:shikimate O-(hydroxycinnamoyl)transferase, encoded by (PITG_06068T0) or (PITG_13095T0) or (PITG_13096T0) or (PITG_20417T0) or (PITG_13100T0).
- (E)-4-coumaroyl-CoA + L-quinate -> trans-5-O-(4-coumaroyl)-D-quinate + CoA in the cytosol. p-coumaroyl-CoA:quinate hydroxycinnamoyltransferase, encoded by (PITG_06068T0) or (PITG_13095T0) or (PITG_13096T0) or (PITG_20417T0) or (PITG_13100T0).
Subsystem: chlorogenic acid biosynthesis II

- 4-coumarate + CoA + ATP -> (E)-4-coumaroyl-CoA + AMP + diphosphate in the cytosol. 4-Coumarate:CoA ligase (AMP-forming), encoded by (PITG_12534T0 and PITG_04882T0 and PITG_13889T0 and PITG_13888T0 and PITG_01839T0) or (PITG_15630T0) or (PITG_13887T0).
- (E)-4-coumaroyl-CoA + shikimate -> trans-5-O-(4-coumaroyl)shikimate + CoA in the cytosol. 4-Coumaroyl-CoA:shikimate O-(hydroxycinnamoyl)transferase, encoded by (PITG_06068T0) or (PITG_13095T0) or (PITG_13096T0) or (PITG_20417T0) or (PITG_13100T0).
Subsystem: avenanthramide biosynthesis

- 4-coumarate + CoA + ATP -> (E)-4-coumaroyl-CoA + AMP + diphosphate in the cytosol. 4-Coumarate:CoA ligase (AMP-forming), encoded by (PITG_12534T0 and PITG_04882T0 and PITG_13889T0 and PITG_13888T0 and PITG_01839T0) or (PITG_15630T0) or (PITG_13887T0).
- (E)-4-coumaroyl-CoA + shikimate -> trans-5-O-(4-coumaroyl)shikimate + CoA in the cytosol. 4-Coumaroyl-CoA:shikimate O-(hydroxycinnamoyl)transferase, encoded by (PITG_06068T0) or (PITG_13095T0) or (PITG_13096T0) or (PITG_20417T0) or (PITG_13100T0).
Subsystem: phaselate biosynthesis

- 3 malonyl-CoA + acetyl-CoA + NADPH + 3 H+ -> 6-methylsalicylate + 4 CoA + 3 CO2 + NADP+ + H2O in the cytosol. acyl-CoA:malonyl-CoA C-acyltransferase (decarboxylating,, encoded by (PITG_18583T0) or (PITG_14644T0).
Subsystem: patulin biosynthesis

- an acyl-CoA + a 2-lysophosphatidylcholine <-> a phosphatidylcholine + CoA in the cytosol. 1-acyl-sn-glycero-3-phosphocholine acyltransferase, encoded by (PITG_18374T0) or (PITG_02011T0) or (PITG_17082T0 and PITG_01170T0) or (PITG_01332T0 and PITG_01330T0) or (PITG_07077T0) or (PITG_00072T0) or (PITG_07076T0).
Subsystem: phosphatidylcholine biosynthesis VII

- a long-chain fatty acid + CoA + ATP -> a long-chain fatty acyl-CoA + diphosphate + AMP in the cytosol. Palmitate:CoA ligase (AMP-forming), encoded by (PITG_11274T0) or (PITG_06430T0) or (PITG_13682T0) or (PITG_02000T0 and PITG_01988T0 and PITG_08744T0) or (PITG_06627T0) or (PITG_13887T0) or (PITG_06570T0 and PITG_11655T0 and PITG_06574T0 and PITG_06566T0 and PITG_11656T0) or (PITG_14181T0) or (PITG_06570T0 and PITG_01295T0 and PITG_11655T0 and PITG_06574T0 and PITG_06566T0 and PITG_11656T0) or (PITG_15496T0) or (PITG_12534T0 and PITG_04882T0 and PITG_13889T0 and PITG_13888T0 and PITG_01839T0) or (PITG_12534T0 and PITG_04882T0 and PITG_13889T0 and PITG_15496T0 and PITG_13888T0 and PITG_01839T0) or (PITG_10034T0).
- a long-chain fatty acyl-CoA + a long-chain fatty alcohol -> CoA + a long-chain alcohol--long-chain acyl wax ester in the cytosol. acyl-CoA:long-chain-alcohol O-acyltransferase, encoded by PITG_12278T0.
Subsystem: wax esters biosynthesis II

- a long-chain fatty acyl-CoA + a long-chain fatty alcohol -> CoA + a long-chain alcohol--long-chain acyl wax ester in the cytosol. acyl-CoA:long-chain-alcohol O-acyltransferase, encoded by PITG_12278T0.
Subsystem: wax esters biosynthesis I

- 1-O-sinapoyl-β-D-glucose + choline -> D-glucopyranose + O-sinapoylcholine in the cytosol. 1-O-(4-Hydroxy-3,5-dimethoxycinnamoyl)-beta-D-glucose:choline 1-O-(4-Hydroxy-3,5-dimethoxycinnamoyl)transferase, encoded by PITG_03409T0.
- (S)-malate + 1-O-sinapoyl-β-D-glucose -> sinapoyl-(S)-malate + D-glucopyranose in the cytosol. 1-O-Sinapoyl-beta-D-glucose:(S)-malate O-sinapoyltransferase, encoded by PITG_03409T0.
Subsystem: sinapate ester biosynthesis

- a phytochelatin + glutathione -> a phytochelatin + glycine in the cytosol. gamma-glutamylcysteine dipeptidyl transpeptidase, encoded by PITG_05730T0 and PITG_05733T0.
Subsystem: phytochelatins biosynthesis

- a dolichyl β-D-mannosyl phosphate + a [protein]-(L-serine/L-threonine) -> a dolichyl phosphate + a 3-O-(α-D-mannosyl)-(Ser/Thr)-[protein] + H+ in the cytosol. dolichol phosphomannose-protein mannosyltransferase, encoded by (PITG_03770T0) or (PITG_03771T0) or (PITG_09937T0) or (PITG_06984T0) or (PITG_06876T0 and PITG_14978T0).
- GDP-α-D-mannose + a dolichyl phosphate -> a dolichyl β-D-mannosyl phosphate + GDP in the cytosol. dolichyl-phosphate beta-D-mannosyltransferase, encoded by (PITG_14909T0) or (PITG_09937T0) or (PITG_14597T0) or (PITG_06876T0 and PITG_14978T0).
Subsystem: protein O-mannosylation I (yeast)

- a dolichyl β-D-mannosyl phosphate + a [protein]-(L-serine/L-threonine) -> a dolichyl phosphate + a 3-O-(α-D-mannosyl)-(Ser/Thr)-[protein] + H+ in the cytosol. dolichol phosphomannose-protein mannosyltransferase, encoded by (PITG_03770T0) or (PITG_03771T0) or (PITG_09937T0) or (PITG_06984T0) or (PITG_06876T0 and PITG_14978T0).
- GDP-α-D-mannose + a dolichyl phosphate -> a dolichyl β-D-mannosyl phosphate + GDP in the cytosol. dolichyl-phosphate beta-D-mannosyltransferase, encoded by (PITG_14909T0) or (PITG_09937T0) or (PITG_14597T0) or (PITG_06876T0 and PITG_14978T0).
Subsystem: protein O-mannosylation II (mammals, core M1 and core M2)

- a dolichyl β-D-mannosyl phosphate + a [protein]-(L-serine/L-threonine) -> a dolichyl phosphate + a 3-O-(α-D-mannosyl)-(Ser/Thr)-[protein] + H+ in the cytosol. dolichol phosphomannose-protein mannosyltransferase, encoded by (PITG_03770T0) or (PITG_03771T0) or (PITG_09937T0) or (PITG_06984T0) or (PITG_06876T0 and PITG_14978T0).
- GDP-α-D-mannose + a dolichyl phosphate -> a dolichyl β-D-mannosyl phosphate + GDP in the cytosol. dolichyl-phosphate beta-D-mannosyltransferase, encoded by (PITG_14909T0) or (PITG_09937T0) or (PITG_14597T0) or (PITG_06876T0 and PITG_14978T0).
Subsystem: protein O-mannosylation III (mammals, core M3)

- UDP-α-D-galactose + a 3-O-[β-D-galactosyl-(1→4)-β-D-xylosyl]-L-seryl-[protein] -> a 3-O-[β-D-galactosyl-(1→3)-β-D-galactosyl-(1→4)-β-D-xylosyl]-L-seryl-[protein] + UDP + H+ in the cytosol. UDP-galactose:4-beta-D-galactosyl-O-beta-D-xylosylprotein 3-beta-D-galactosyltransferase, encoded by (PITG_06273T0 and PITG_06280T0 and PITG_06684T0) or (PITG_06685T0 and PITG_06279T0) or (PITG_06688T0) or (PITG_06669T0) or (PITG_06678T0) or (PITG_06686T0) or (PITG_03983T0).
Subsystem: glycosaminoglycan-protein linkage region biosynthesis

- UDP-N-acetyl-α-D-glucosamine + Man3(GlcNAc)4-[protein] -> a {β-D-GlcNAc-(1→2)-[β-D-GlcNAc-(1→4)]-α-D-Man-(1→3)-[β-D-GlcNAc-(1→2)-α-D-Man-(1→6)]-β-D-Man-(1→4)-β-D-GlcNAc-(1→4)-β-D-GlcNAc}-N-Asn-[protein] + UDP + H+ in the cytosol. GnTIV, encoded by (PITG_03587T0) or (PITG_00849T0) or (PITG_19179T0).
- 4 UDP-α-D-galactose + a {β-D-GlcNAc-(1→2)-[β-D-GlcNAc-(1→4)]-α-D-Man-(1→3)-[β-D-GlcNAc-(1→2)-[β-D-GlcNAc-(1→6)]-α-D-Man-(1→6)]-β-D-Man-(1→4)-β-D-GlcNAc-(1→4)-β-D-GlcNAc}-N-Asn-[protein] -> a {β-D-Gal-(1→4)-β-D-GlcNAc-(1→2)-[β-D-Gal-(1→4)-β-D-GlcNAc-(1→4)]-α-D-Man-(1→3)-[β-D-Gal-(1→4)-β-D-GlcNAc-(1→2)-[β-D-Gal-(1→4)-β-D-GlcNAc-(1→6)]-α-D-Man-(1→6)]-β-D-Man-(1→4)-β-D-GlcNAc-(1→4)-β-D-GlcNAc}-N-Asn-[protein] + 4 UDP + 4 H+ in the cytosol. beta-N-acetylglucosaminylglycopeptide beta-1,4-galactosyltransferase, encoded by (PITG_08773T0) or (PITG_09247T0) or (PITG_00160T0) or (PITG_07310T0).
Subsystem: complex N-linked glycan biosynthesis (vertebrates)

- UDP-α-D-glucose + a 1,2-diacyl-sn-glycerol -> a 1,2-diacyl-3-O-(α-D-glucopyranosyl)-sn-glycerol + UDP + H+ in the cytosol. 1,2-diacylglycerol 3-glucosyltransferase, encoded by PITG_03200T0.
Subsystem: alpha-diglucosyldiacylglycerol biosynthesis

- UDP-N-acetyl-α-D-glucosamine + a 3-O-[β-D-GlcA-(1→3)-β-D-Gal-(1→3)-β-D-Gal-(1→4)-β-D-Xyl]-[core protein] -> H+ + UDP + a 3-O-[α-D-GlcNAc-(1→4)-β-D-GlcA-(1→3)-β-D-Gal-(1→3)-β-D-Gal-(1→4)-β-D-Xyl]-[core protein] in the cytosol. 2.4.1.223-RXN, encoded by PITG_06049T0.
- UDP-N-acetyl-α-D-glucosamine + a 3-O-[β-D-GlcA-(1→3)-α-D-GlcNAc-(1→4)-β-D-GlcA-(1→3)-β-D-Gal-(1→3)-β-D-Gal-(1→4)-β-D-Xyl]-[core protein] -> a 3-O-[α-D-GlcNAc-(1→4)-β-D-GlcA-(1→3)-α-D-GlcNAc-(1→4)-β-D-GlcA-(1→3)-β-D-Gal-(1→3)-β-D-Gal-(1→4)-β-D-Xyl]-[core protein] + UDP + H+ in the cytosol. UDP-N-acetyl-D-glucosamine:beta-D-glucuronosyl-(1->4)-N-acetyl-alpha-D-glucosaminyl-proteoglycan 4-alpha-N-acetylglucosaminyltransferase, encoded by PITG_06049T0.
Subsystem: heparan sulfate biosynthesis

- GDP-α-D-mannose + Man8(GlcNAc)2-[protein] (isomer 8A1,2,3B1,3) -> Man9GlcNAc2-[protein] (isomer 9A1,2,3,4B1,3) + GDP + H+ in the cytosol. alpha-1,6-mannosyltransferase, encoded by (PITG_00299T0) or (PITG_10838T0) or (PITG_11398T0 and PITG_07124T0).
Subsystem: protein N-glycosylation processing of mannoproteins (cis-Golgi, yeast)

- GDP-α-D-mannose + Man8(GlcNAc)2-[protein] (isomer 8A1,2,3B1,3) -> Man9GlcNAc2-[protein] (isomer 9A1,2,3,4B1,3) + GDP + H+ in the cytosol. alpha-1,6-mannosyltransferase, encoded by (PITG_00299T0) or (PITG_10838T0) or (PITG_11398T0 and PITG_07124T0).
Subsystem: protein N-glycosylation processing of proteins targeted for retention in cellular organelles (cis-Golgi, yeast)

- UDP-α-D-galactose + an N-acetyl-β-D-glucosaminyl-R -> a type 2 histo-blood group antigen precursor disaccharide + H+ + UDP in the cytosol. beta-N-acetylglucosaminylglycopeptide beta-1,4-galactosyltransferase, encoded by (PITG_08773T0) or (PITG_09247T0) or (PITG_00160T0) or (PITG_07310T0).
Subsystem: ABH and Lewis epitopes biosynthesis from type 2 precursor disaccharide

- UDP-α-D-galactose + an N-acetyl-β-D-glucosaminyl-R -> a type 2 histo-blood group antigen precursor disaccharide + H+ + UDP in the cytosol. beta-N-acetylglucosaminylglycopeptide beta-1,4-galactosyltransferase, encoded by (PITG_08773T0) or (PITG_09247T0) or (PITG_00160T0) or (PITG_07310T0).
Subsystem: biosynthesis of Lewis epitopes (H. pylori)

- a [protein]-(L-serine/L-threonine) + UDP-N-acetyl-α-D-galactosamine -> a Tn antigen + UDP + H+ in the cytosol. UDP-GalNAc:polypeptide N-acetylgalactosaminyl transferase, encoded by PITG_01448T0.
Subsystem: mucin core 3 and core 4 O-glycosylation

- UDP-α-D-galactose + a 1,2-diacyl-sn-glycerol -> a 1,2-diacyl-3-O-(β-D-galactopyranosyl)-sn-glycerol + UDP + H+ in the cytosol. 1,2-diacylglycerol 3-beta-galactosyltransferase, encoded by PITG_02580T0.
Subsystem: galactolipid biosynthesis I

- a sphingosine ceramide + UDP-α-D-galactose -> UDP + a β-D-galactosyl-N-acylsphingosine + H+ in the cytosol. N-acylsphingosine galactosyltransferase, encoded by PITG_05764T0.
Subsystem: gala-series glycosphingolipids biosynthesis

- all-trans-nonaprenyl diphosphate + 4-Hydroxybenzoate -> 4-hydroxy-3-nonaprenylbenzoate + diphosphate in the cytosol. solanesyl-diphosphate:4-hydroxybenzoate nonaprenyltransferase, encoded by (PITG_21215T0 and PITG_12494T0) or (PITG_11137T0) or (PITG_02846T0).
- S-adenosyl-L-methionine + 2-methyl-6-all-trans-nonaprenyl-1,4-benzoquinol -> S-adenosyl-L-homocysteine + H+ + plastoquinol-9 in the cytosol. RXN-2762, encoded by PITG_15904T0 and PITG_15903T0.
Subsystem: plastoquinol-9 biosynthesis II

- pyruvate + (2-aminoethyl)phosphonate <-> L-alanine + phosphonoacetaldehyde in the cytosol. phosphonoacetaldehyde transaminase, encoded by PITG_06216T0 and PITG_11474T0.
Subsystem: 2-aminoethylphosphonate degradation I

- pyruvate + (2-aminoethyl)phosphonate <-> L-alanine + phosphonoacetaldehyde in the cytosol. phosphonoacetaldehyde transaminase, encoded by PITG_06216T0 and PITG_11474T0.
Subsystem: 2-aminoethylphosphonate degradation II

- pyruvate + (2-aminoethyl)phosphonate <-> L-alanine + phosphonoacetaldehyde in the cytosol. phosphonoacetaldehyde transaminase, encoded by PITG_06216T0 and PITG_11474T0.
Subsystem: 2-aminoethylphosphonate biosynthesis

- L-phenylalanine + pyruvate <-> 3-phenyl-2-oxopropanoate + L-alanine in the cytosol. L-phenylalanine:pyruvate aminotransferase, encoded by (PITG_03678T0) or (PITG_10590T0).
Subsystem: L-homophenylalanine biosynthesis

- a 2'-phospho-[ligated tRNA] + NAD+ -> a spliced tRNA + ADP ribose 1'',2''-cyclic phosphate + nicotinamide in the cytosol. 2'-phospho-[ligated tRNA]:NAD+ phosphotransferase, encoded by (PITG_07911T0 and PITG_07904T0) or (PITG_12949T0) or (PITG_15360T0) or (PITG_12958T0) or (PITG_12959T0) or (PITG_12989T0) or (PITG_12990T0) or (PITG_07865T0).
- a polycistronic tRNA precursor -> a tRNA intron with a 2',3'-cyclic phosphate and a 5'-hydroxyl terminus + a 5'-half-tRNA molecule with a 2',3'-cyclic phosphate end + a 3'-half-tRNA molecule with a 5'-OH end in the cytosol. splicing endonuclease, encoded by (PITG_04879T0) or (PITG_18100T0) or (PITG_19167T0) or (PITG_02637T0).
Subsystem: tRNA splicing I

- H+ + β-nicotinamide D-ribonucleotide + ATP -> NAD+ + diphosphate in the cytosol. ATP:nicotinamide-nucleotide adenylyltransferase, encoded by (PITG_06147T0) or (PITG_03916T0).
Subsystem: NAD salvage pathway IV (from nicotinamide riboside)

- H+ + β-nicotinamide D-ribonucleotide + ATP -> NAD+ + diphosphate in the cytosol. ATP:nicotinamide-nucleotide adenylyltransferase, encoded by (PITG_06147T0) or (PITG_03916T0).
Subsystem: NAD biosynthesis III (from nicotinamide)

- choline + ATP -> H+ + phosphocholine + ADP in the cytosol. ATP:choline phosphotransferase, encoded by (PITG_06430T0) or (PITG_17003T0) or (PITG_09415T0) or (PITG_17004T0).
- CTP + phosphocholine + H+ -> CDP-choline + diphosphate in the cytosol. CTP:choline-phosphate cytidylyltransferase, encoded by (PITG_14589T0 and PITG_14591T0) or (PITG_21219T0).
Subsystem: cell-surface glycoconjugate-linked phosphocholine biosynthesis

- a CDP-diacylglycerol + myo-inositol -> a 1-phosphatidyl-1D-myo-inositol + CMP + H+ in the cytosol. 2.7.8.11-RXN, encoded by PITG_01103T0.
Subsystem: phosphatidylinositol biosynthesis II (eukaryotes)

- H2O + selenide + ATP -> AMP + selenophosphate + phosphate in the cytosol. ATP:selenide, water phosphotransferase, encoded by (PITG_01146T0) or (PITG_06771T0).
- a tRNAsec + ATP + L-serine -> an L-seryl-[tRNAsec] + diphosphate + AMP in the cytosol. RXN0-2161, encoded by (PITG_03460T0) or (PITG_02039T0 and PITG_00910T0) or (PITG_05234T0) or (PITG_09791T0) or (PITG_06222T0 and PITG_08714T0) or (PITG_06222T0).
Subsystem: L-selenocysteine biosynthesis I (bacteria)

- (2R,3S)-2,3-dimethylmalate -> propanoate + pyruvate in the cytosol. 2,3-Dimethylmalate pyruvate-lyase, encoded by PITG_19865T0.
Subsystem: nicotinate degradation III

- 3-dehydroquinate <-> H2O + 3-dehydroshikimate in the cytosol. 3-Dehydroquinate hydro-lyase, encoded by PITG_17925T0.
Subsystem: quinate degradation I

- L-quinate + NAD(P)+ -> 3-dehydroquinate + NAD(P)H + H+ in the cytosol. Quinate:NAD+ 5-oxidoreductase, encoded by PITG_17925T0.
- 3-dehydroquinate <-> H2O + 3-dehydroshikimate in the cytosol. 3-Dehydroquinate hydro-lyase, encoded by PITG_17925T0.
Subsystem: quinate degradation II

- 3-dehydroquinate <-> H2O + 3-dehydroshikimate in the cytosol. 3-Dehydroquinate hydro-lyase, encoded by PITG_17925T0.
Subsystem: gallate biosynthesis

- phosphoenolpyruvate + D-erythrose 4-phosphate + H2O <-> 3-deoxy-D-arabino-heptulosonate 7-phosphate + phosphate in the cytosol. Phosphoenolpyruvate:D-erythrose-4-phosphate, encoded by (PITG_02780T0) or (PITG_17172T0) or (PITG_06518T0) or (PITG_19096T0 and PITG_01768T0).
- 3-deoxy-D-arabino-heptulosonate 7-phosphate -> 3-dehydroquinate + phosphate in the cytosol. 2-Dehydro-3-deoxy-D-arabino-heptonate 7-phosphate phosphate-lyase, encoded by PITG_17925T0.
Subsystem: 3-dehydroquinate biosynthesis I

- an acetyl-[acp] + a malonyl-[acp] + H+ -> an acetoacetyl-[acp] + CO2 + a soluble [acyl-carrier protein] in the cytosol. Acyl-[acyl-carrier-protein]:malonyl-[acyl-carrier-protein], encoded by (PITG_00300T0) or (PITG_12495T0 and PITG_21214T0) or (PITG_03873T0).
- acetyl-CoA + a soluble [acyl-carrier protein] <-> CoA + an acetyl-[acp] in the cytosol. acetyl-CoA:[acyl-carrier-protein] S-acetyltransferase, encoded by (PITG_00458T0) or (PITG_19668T0).
Subsystem: superpathway of fatty acid biosynthesis initiation (E. coli)

- succinyl-CoA + 3-oxoadipate -> succinate + 3-oxoadipyl-CoA in the cytosol. Succinyl-CoA:3-oxoadipate CoA-transferase, encoded by PITG_10573T0 and PITG_21128T0.
Subsystem: 3-oxoadipate degradation

- H2O + (4,5-dihydro-5-oxofuran-2-yl)-acetate -> H+ + 3-oxoadipate in the cytosol. 4-Carboxymethylbut-3-en-4-olide enol-lactonohydrolase, encoded by PITG_15958T0 and PITG_15948T0 and PITG_15927T0 and PITG_15957T0 and PITG_15952T0 and PITG_15953T0.
Subsystem: protocatechuate degradation II (ortho-cleavage pathway)

- H2O + (4,5-dihydro-5-oxofuran-2-yl)-acetate -> H+ + 3-oxoadipate in the cytosol. 4-Carboxymethylbut-3-en-4-olide enol-lactonohydrolase, encoded by PITG_15958T0 and PITG_15948T0 and PITG_15927T0 and PITG_15957T0 and PITG_15952T0 and PITG_15953T0.
Subsystem: catechol degradation to beta-ketoadipate

- a feruloyl-polysaccharide + H2O -> ferulate + a polysaccharide + H+ in the cytosol. 4-hydroxy-3-methoxycinnamoyl-sugar hydrolase, encoded by (PITG_16693T0) or (PITG_16694T0).
- a (1→4)-β-D-xylan + H2O -> a (1->4)-β-D-xylan oligosaccharide in the cytosol. 1,4-beta-xylan xylanohydrolase, encoded by (PITG_17055T0 and PITG_17054T0 and PITG_04272T0 and PITG_04273T0) or (PITG_11696T0).
Subsystem: cellulose and hemicellulose degradation (cellulolosome)

- a polycistronic tRNA precursor -> a tRNA intron with a 2',3'-cyclic phosphate and a 5'-hydroxyl terminus + a 5'-half-tRNA molecule with a 2',3'-cyclic phosphate end + a 3'-half-tRNA molecule with a 5'-OH end in the cytosol. splicing endonuclease, encoded by (PITG_04879T0) or (PITG_18100T0) or (PITG_19167T0) or (PITG_02637T0).
Subsystem: tRNA splicing II

- H2O + β-D-fructose 2,6-bisphosphate -> phosphate + β-D-fructofuranose 6-phosphate in the cytosol. 3.1.3.46-RXN, encoded by (PITG_09310T0) or (PITG_09923T0) or (PITG_00257T0) or (PITG_03658T0).
- β-D-fructofuranose 6-phosphate + ATP -> H+ + β-D-fructose 2,6-bisphosphate + ADP in the cytosol. ATP:D-fructose-6-phosphate 2-phosphotransferase, encoded by (PITG_00257T0) or (PITG_09923T0) or (PITG_03658T0) or (PITG_09310T0).
Subsystem: fructose 2,6-bisphosphate biosynthesis

- H2O + sn-glycero-3-phosphocholine -> sn-glycerol 3-phosphate + choline + H+ in the cytosol. sn-Glycero-3-phosphocholine glycerophosphohydrolase, encoded by PITG_13245T0.
- a 1,2-diacyl-sn-glycerol + CDP-choline <-> a phosphatidylcholine + CMP + H+ in the cytosol. diacylglycerol cholinephosphotransferase, encoded by (PITG_18007T0 and PITG_02842T0) or (PITG_12106T0) or (PITG_10026T0).
Subsystem: phosphatidylcholine resynthesis via glycerophosphocholine

- Glc3Man9(GlcNAc)2-[protein] + H2O -> Glc2Man9(GlcNAc)2-[protein] + β-D-glucopyranose in the cytosol. Glc3Man9NAc2 oligosaccharide glucosidase, encoded by (PITG_21028T0 and PITG_17592T0) or (PITG_14133T0).
Subsystem: protein N-glycosylation processing phase (yeast)

- Glc3Man9(GlcNAc)2-[protein] + H2O -> Glc2Man9(GlcNAc)2-[protein] + β-D-glucopyranose in the cytosol. Glc3Man9NAc2 oligosaccharide glucosidase, encoded by (PITG_21028T0 and PITG_17592T0) or (PITG_14133T0).
- GlcMan9(GlcNAc)2-[protein] + H2O -> Man8(GlcNAc)2-[protein] (isomer 8A1,2,3B1,2) + D-glucosyl-α(1→3)- α-D-mannose in the cytosol. endo-alpha-D-mannosidase, encoded by PITG_11013T0.
Subsystem: protein N-glycosylation processing phase (plants and animals)

- chitin + H2O -> 2 a chitodextrin in the cytosol. (1->4)-2-acetamido-2-deoxy-beta-D-glucan glycanohydrolase, encoded by (PITG_15573T0) or (PITG_17022T0) or (PITG_13722T0) or (PITG_11993T0) or (PITG_16794T0) or (PITG_15644T0) or (PITG_06476T0).
- D-glucosamine + ADP -> D-glucosamine 6-phosphate + AMP + H+ in the cytosol. ADP-dependent N-acetyl-D-glucosamine kinase, encoded by (PITG_14283T0) or (PITG_11459T0).
Subsystem: chitin degradation I (archaea)

- chitin + H2O -> 2 a chitodextrin in the cytosol. (1->4)-2-acetamido-2-deoxy-beta-D-glucan glycanohydrolase, encoded by (PITG_15573T0) or (PITG_17022T0) or (PITG_13722T0) or (PITG_11993T0) or (PITG_16794T0) or (PITG_15644T0) or (PITG_06476T0).
Subsystem: chitin degradation III (Serratia)

- chitin + H2O -> 2 a chitodextrin in the cytosol. (1->4)-2-acetamido-2-deoxy-beta-D-glucan glycanohydrolase, encoded by (PITG_15573T0) or (PITG_17022T0) or (PITG_13722T0) or (PITG_11993T0) or (PITG_16794T0) or (PITG_15644T0) or (PITG_06476T0).
Subsystem: chitin degradation II (Vibrio)

- a (1→4)-β-D-xylan + H2O -> a (1->4)-β-D-xylan oligosaccharide in the cytosol. 1,4-beta-xylan xylanohydrolase, encoded by (PITG_17055T0 and PITG_17054T0 and PITG_04272T0 and PITG_04273T0) or (PITG_11696T0).
- a (1->4)-β-D-xylan oligosaccharide + H2O -> β-D-xylopyranose in the cytosol. 1,4-beta-D-xylan xylohydrolase, encoded by (PITG_06976T0 and PITG_00877T0 and PITG_20615T0 and PITG_00874T0 and PITG_05156T0) or (PITG_13867T0) or (PITG_13873T0 and PITG_13868T0) or (PITG_08027T0 and PITG_19729T0) or (PITG_02103T0 and PITG_20676T0 and PITG_16507T0) or (PITG_18900T0).
Subsystem: (1,4)-beta-D-xylan degradation

- cellulose + H2O -> 2 a cellodextrin in the cytosol. 1,4-(1,3,1,4)-beta-D-glucan 4-glucanohydrolase, encoded by (PITG_08646T0 and PITG_14167T0 and PITG_21714T0 and PITG_14168T0 and PITG_08639T0 and PITG_09257T0 and PITG_15296T0 and PITG_12828T0 and PITG_22166T0 and PITG_15299T0 and PITG_10424T0 and PITG_09254T0 and PITG_08632T0 and PITG_09255T0 and PITG_12829T0 and PITG_22227T0 and PITG_08635T0 and PITG_09259T0 and PITG_08634T0 and PITG_09258T0 and PITG_09256T0) or (PITG_11993T0) or (PITG_10204T0 and PITG_06788T0) or (PITG_09872T0) or (PITG_17498T0) or (PITG_10714T0) or (PITG_08613T0) or (PITG_08611T0) or (PITG_08998T0) or (PITG_16487T0) or (PITG_16486T0) or (PITG_08610T0) or (PITG_05011T0) or (PITG_13887T0) or (PITG_08612T0).
- a cellodextrin + H2O -> β-D-cellobiose in the cytosol. 1,4-beta-D-glucan cellobiohydrolase, encoded by (PITG_10204T0 and PITG_06788T0) or (PITG_17055T0 and PITG_17054T0 and PITG_04272T0 and PITG_04273T0) or (PITG_18333T0) or (PITG_10714T0).
Subsystem: cellulose degradation II (fungi)

- 2 H2O + N-methylhydantoin + ATP -> 2 H+ + N-carbamoylsarcosine + phosphate + ADP in the cytosol. N-Methylimidazolidine-2,4-dione amidohydrolase (ATP-hydrolysing), encoded by PITG_02344T0.
- dioxygen + H2O + sarcosine -> glycine + formaldehyde + hydrogen peroxide in the cytosol. Sarcosine:oxygen oxidoreductase (demethylating), encoded by PITG_18972T0.
Subsystem: creatinine degradation II